Glutathione metabolism in Homo sapiens
Subsystem of blankName (saracardoso/Metabolic_Models), a genome-scale metabolic model of Homo sapiens. It holds 17 reactions and 33 genes.

1. MAR03933, EC 1.1.1.284
   formylglutathione + H+ + NADH <-> hydroxymethylglutathione + NAD+  (cytosol)
   Genes: ADH5
   Evidence: PMID 18288723
   KEGG R06983; MetaNetX MNXR105463, MNXR99237

2. MAR03937, EC 3.1.2.12
   formylglutathione + H2O -> formate + GSH + H+  (cytosol)
   Genes: ESD
   Evidence: PMID 18288723
   KEGG R00527; MetaNetX MNXR104357

3. MAR04116, EC 1.11.1.9, 1.11.1.15
   2 GSH + H2O2 -> GSSG + 2 H2O  (cytosol)
   Genes: GPX7 or PRDX1 or PRDX6 or PRDX5 or GPX8 or PRDX3 or GPX4 or PRDX2 or GPX2 or GPX6 or GPX3 or GPX5 or GPX1
   Evidence: PMID 12427732, 2229017, 25178, 28781, 4209402, 6882790, 7437054
   Rhea 16834, 16833; KEGG R00274; MetaNetX MNXR100446 Closed in the default model.

4. MAR03868, EC 1.8.1.7
   GSSG + H+ + NADH -> 2 GSH + NAD+  (cytosol)
   Genes: GSR
   Evidence: PMID 10781871, 12821209, 237878, 31912, 4380255, 8981046, 9621574
   KEGG R00094; MetaNetX MNXR100097

5. MAR04175, EC 2.3.2.2, 3.4.11.4
   GSH + H2O -> cys-gly + glutamate  (cytosol)
   Genes: GGT5 or GGT1 or GGTLC2 or GGT7 or GGT2P or GGT6 or GGTLC3
   Evidence: PMID 1968061, 3511062
   KEGG R00494; MetaNetX MNXR100136 Closed in the default model.

6. MAR04328, EC 3.4.11.1, 3.4.11.2
   cys-gly + H2O -> cysteine + glycine  (cytosol)
   Genes: LAP3 or NPEPPS or ANPEP
   Evidence: PMID 16189153, 9751082
   KEGG R00899; MetaNetX MNXR95828 Closed in the default model.

7. MAR04324, EC 6.3.2.2
   ATP + cysteine + glutamate -> ADP + gamma-glutamyl-cysteine + H+ + Pi  (cytosol)
   Genes: GCLC and GCLM
   Evidence: PMID 10218110, 10978506
   KEGG R00894; MetaNetX MNXR100074

8. MAR04326, EC 6.3.2.3
   ATP + gamma-glutamyl-cysteine + glycine -> ADP + GSH + H+ + Pi  (cytosol)
   Genes: GSS
   Evidence: PMID 10978506, 11080313, 2888673
   Rhea 13558, 13557; KEGG R00497; MetaNetX MNXR100450

9. MAR08769, EC 2.3.2.2
   alanine [cytosol] + GSH [cytosol] -> (5-L-glutamyl)-L-amino acid [extracellular] + cys-gly [extracellular]
   Genes: GGT5 or GGT1 or GGTLC2 or GGT7 or GGT2P or GGTLC1 or GGT6
   MetaNetX MNXR100452 Closed in the default model.

10. MAR08770, EC 2.3.2.4
   (5-L-glutamyl)-L-amino acid [extracellular] -> 5-oxoproline [cytosol] + alanine [cytosol]
   Genes: GGCT or GGACT
   MetaNetX MNXR100126 Closed in the default model.

11. MAR03889, EC 3.5.2.9
   5-oxoproline + ATP + 2 H2O -> ADP + glutamate + H+ + Pi  (cytosol)
   Genes: OPLAH
   Evidence: PMID 10078874, 9516961
   KEGG R00251; MetaNetX MNXR102200 Closed in the default model.

12. MAR04329, EC 3.4.11.1, 3.4.11.2
   cys-gly + H2O -> cysteine + glycine  (extracellular)
   Genes: LAP3 or NPEPPS or ANPEP
   Evidence: PMID 16189153, 9751082
   KEGG R00899; MetaNetX MNXR95828 Closed in the default model.

13. MAR04708, EC 2.3.2.4
   gamma-glutamyl-cysteine -> 5-oxoproline + cysteine  (cytosol)
   Genes: GGCT or GGACT
   Evidence: PMID 6137189
   KEGG R02743; MetaNetX MNXR105350

14. MAR04120, EC 1.11.1.9, 1.11.1.15
   2 GSH + H2O2 -> GSSG + 2 H2O  (extracellular)
   Genes: GPX7 or PRDX1 or PRDX6 or PRDX5 or GPX8 or PRDX3 or GPX4 or PRDX2 or GPX2 or GPX6 or GPX3 or GPX5 or GPX1
   Evidence: PMID 12427732, 2229017, 25178, 28781, 4209402, 6882790, 7437054
   Rhea 16834, 16833; KEGG R00274; MetaNetX MNXR100446

15. MAR04176, EC 2.3.2.2, 3.4.11.4
   GSH + H2O -> cys-gly + glutamate  (extracellular)
   Genes: GGT5 or GGT1 or GGTLC2 or GGT7 or GGT2P or GGT6 or GGTLC3
   Evidence: PMID 1968061, 3511062
   KEGG R00494; MetaNetX MNXR100136

16. MAR03869, EC 1.8.1.7
   GSSG + H+ + NADH -> 2 GSH + NAD+  (mitochondria)
   Genes: GSR
   Evidence: PMID 10781871, 12821209, 237878, 31912, 4380255, 8981046, 9621574
   KEGG R00094; MetaNetX MNXR100097

17. MAR04121, EC 1.11.1.9, 1.11.1.15
   2 GSH + H2O2 -> GSSG + 2 H2O  (mitochondria)
   Genes: GPX7 or PRDX1 or PRDX6 or PRDX5 or GPX8 or PRDX3 or GPX4 or PRDX2 or GPX2 or GPX6 or GPX3 or GPX5 or GPX1
   Evidence: PMID 12427732, 2229017, 25178, 28781, 4209402, 6882790, 7437054
   Rhea 16834, 16833; KEGG R00274; MetaNetX MNXR100446 Closed in the default model.